EMBL GEMs Brevundimonas bacteroides DSM 4726: Aromatic Compounds Degradation, B Ketoadipate pathway
Organism: Brevundimonas bacteroides DSM 4726
5 reactions and 2 genes.
The model file names no subsystems; reactions are grouped by the subsystem or pathway that their identifiers have in BiGG, VMH, KEGG or MetaCyc, so a group may be only a fragment of its pathway.

1. Catechol 1,2-dioxygenase; (CATDOX), EC 1.13.11.1
   O2 + Catechol => 2 H+ + Cis,cis-Muconate  (cytosol)

2. Muconate cycloisomerase (MUCCYCI), EC 5.5.1.1
   H+ + Cis,cis-Muconate <=> Mucolactone  (cytosol)
   Genes: WP_084175967.1

3. Mucolactone isomerase (MUCLI), EC 5.3.3.4
   Mucolactone <=> 5-Oxo-4,5-dihydrofuran-2-acetate  (cytosol)

4. 3-oxoadipate enol-lactone hydrolase (OXOAEL), EC 3.1.1.24
   H2O + 5-Oxo-4,5-dihydrofuran-2-acetate => H+ + 3-Oxoadipate  (cytosol)
   Genes: WP_029416860.1

5. 3-oxoadipate CoA-transferase (3OADPCOAT), EC 2.8.3.6
   Succinyl-CoA + 3-Oxoadipate => 3-Oxoadipyl-CoA + Succinate  (cytosol)